Amino acids and related molecules in an organism or community that the file does not name
Subsystem of NT5072 (franciscozorrilla/melanie_screen_GEMs), a genome-scale metabolic model of an organism or community that the file does not name. It holds 11 reactions and 6 genes.
The model file names no subsystems; reactions are grouped by the subsystem or pathway that their identifiers have in BiGG, VMH, KEGG or MetaCyc, so a group may be only a fragment of its pathway.

1. Tetrahydrodipicolinate acetyltransferase (APATi), EC 2.3.1.-, 2.3.1.89
   Acetyl-CoA + H2O + 2,3,4,5-Tetrahydrodipicolinate => CoA + N Acetyl L 2 amino 6 oxopimelate  (cytosol)
   Genes: NZ_JVGP01000003_1_10

2. Acetyl L L diaminopimelate aminotransferase (APTA1i)
   L-Glutamate + N Acetyl L 2 amino 6 oxopimelate => 2-Oxoglutarate + N6 Acetyl LL 2 6 diaminopimelate  (cytosol)
   Genes: NZ_JVGP01000035_1_8

3. N6 acetyl LL 2 6 diaminoheptanedioate amidohydrolase (ADPDA)
   H2O + N6 Acetyl LL 2 6 diaminopimelate <=> LL-2,6-Diaminoheptanedioate + Acetate  (cytosol)
   Genes: NZ_JVGP01000003_1_9

4. Imidazolonepropionase (IZPN_1), EC 3.5.2, 3.5.2.7
   H2O + 4-Imidazolone-5-propanoate => N-Formimidoyl-L-glutamate  (cytosol)
   Genes: NZ_JVGP01000008_1_84

5. L methionine S oxide reductase  trdrd (METSR_S1), EC 1.8.4.13, 1.8.4.14
   Reduced thioredoxin + L Methionine S oxide => H2O + L-Methionine + Oxidized thioredoxin  (cytosol)

6. L methionine R oxide  H2O2 (METSR_R2)
   Hydrogen peroxide + L-Methionine => H2O + L methionine R oxide  (cytosol)
   Genes: NZ_JVGP01000008_1_23

7. L methionine R oxide reductase  trdrd (METSR_R1)
   Reduced thioredoxin + L methionine R oxide => H2O + L-Methionine + Oxidized thioredoxin  (cytosol)
   Genes: NZ_JVGP01000008_1_23

8. Ornithine transacetylase (ORNTAC_1), EC 2.3.1.35
   N2-Acetyl-L-ornithine + L-Glutamate <=> N-Acetyl-L-glutamate + L Ornithine  (cytosol)

9. Ornithine carbamoyltransferase (OCBT_1), EC 2.1.3.3
   Carbamoyl phosphate + L Ornithine <=> L-Citrulline + H+ + Phosphate  (cytosol)

10. Sulfinoalanine decarboxylase (SALADC2), EC 4.1.1.15, 4.1.1.29
   L-Cysteate => CO2 + Taurine  (cytosol)

11. O succinylhomoserine lyase  methanethiol (SHSL3), EC 4.2.99.9
   O-Succinyl-L-homoserine + Methanethiol => H+ + L-Methionine + Succinate  (cytosol)
   Genes: NZ_JVGP01000033_1_137

Genes: NZ_JVGP01000003_1_9, NZ_JVGP01000003_1_10, NZ_JVGP01000035_1_8, NZ_JVGP01000008_1_84, NZ_JVGP01000008_1_23, NZ_JVGP01000033_1_137